Xylene degradation in Pseudomonas putida
Subsystem of 303.754 (emmamglass/ProbioticsAndWomensHealth), a genome-scale metabolic model of Pseudomonas putida. It holds 12 reactions and 8 genes.
The model file names no subsystems; reactions are grouped by the subsystem or pathway that their identifiers have in BiGG, VMH, KEGG or MetaCyc, so a group may be only a fragment of its pathway.
Identifiers like pmon:X969_15010 are KEGG genes, often of other species, which seem to stand in for this genome's matching genes.

- 2-Hydroxy-5-methyl-cis,cis-muconate ⇌ 2-Oxo-5-methyl-cis-muconate in the cytosol. 2-Hydroxy-5-Methyl-Cis,Cis-Muconate 2-Oxo-5-Methyl-Cis-Muconate Isomerase (EC 5.3.2.-), encoded by pmon:X969_15010.
- Toluate + NADPH + O2 + H+ → NADP + 4-Methylcyclohexa-3,5-diene-1,2-cis-diol-1-carboxylic acid in the cytosol. rxn03603 (EC 1.14.12.-), encoded by hoh:Hoch_5279 or ppuh:B479_13465 or ppuh:B479_13470 or ppuh:B479_13475.
- 4-Methylcyclohexa-3,5-diene-1,2-cis-diol-1-carboxylic acid + NAD → 4-Methylcatechol + NADH + CO2 in the cytosol. Cis-1,2-Dihydroxy-4-Methylcyclohexa-3,5-Diene-1-Carboxylate:Nad+ Oxidoreductase (Decarboxylating) (EC 1.3.1.67), encoded by ppt:PPS_2762.
- O2 + 4-Methylcatechol → 2-Hydroxy-5-methyl-cis,cis-muconic semialdehyde + H+ in the cytosol. 4-Methylcatechol:oxygen 2,3-oxidoreductase(decyclizing) (EC 1.13.11.2), encoded by shv:AAT16_09320.
- 2-Hydroxy-5-methyl-cis,cis-muconic semialdehyde + H2O → 2-Hydroxy-cis-hex-2,4-dienoate + Formate + H+ in the cytosol. 2-Hydroxy-5-methyl-cis,cis-muconic-semialdehyde formylhydrolase (EC 3.7.1.9), encoded by ica:Intca_1090.
- NADP + 4-Methylcyclohexa-3,5-diene-1,2-cis-diol-1-carboxylic acid → NADPH + CO2 + 4-Methylcatechol in the cytosol. Cis-1,2-Dihydroxy-4-Methylcyclohexa-3,5-Diene-1-Carboxylate:Nadp+ Oxidoreductase (Decarboxylating) (EC 1.3.1.67), encoded by ppt:PPS_2762.
- o-Toluate + NADH + O2 + H+ → NAD + 1,2-Dihydroxy-6-methylcyclohexa-3,5-dienecarboxylate in the cytosol. rxn03728 (EC 1.14.12.-), encoded by hoh:Hoch_5279 or ppuh:B479_13465 or ppuh:B479_13470 or ppuh:B479_13475.
- 1,2-Dihydroxy-6-methylcyclohexa-3,5-dienecarboxylate + NAD → 3-Methylcatechol + NADH + CO2 in the cytosol. 1,2-Dihydroxy-6-Methylcyclohexa-3,5-Dienecarboxylate:Nad+ Oxidoreductase (Decarboxylating) (EC 1.3.1.68), encoded by ppt:PPS_2762.
- O2 + 3-Methylcatechol → 2-Hydroxy-6-oxo-hept-2,4-dienoate + H+ in the cytosol. 3-Methylcatechol:oxygen 2,3-oxidoreductase(decyclizing) (EC 1.13.11.2), encoded by shv:AAT16_09320.
- NADH + O2 + H+ + Toluate → 4-Methylcyclohexa-3,5-diene-1,2-cis-diol-1-carboxylic acid + NAD in the cytosol. benzoate 1,2-dioxygenase (EC 1.14.12.-), encoded by hoh:Hoch_5279 or ppuh:B479_13465 or ppuh:B479_13470 or ppuh:B479_13475.
- m-toluate + NADH + O2 + H+ → NAD + 1,2-Dihydroxy-3-methylcyclohexa-3,5-dienecarboxylate in the cytosol. benzoate 1,2-dioxygenase (EC 1.14.12.-), encoded by hoh:Hoch_5279 or ppuh:B479_13465 or ppuh:B479_13470 or ppuh:B479_13475.
- 1,2-Dihydroxy-3-methylcyclohexa-3,5-dienecarboxylate + NAD → NADH + CO2 + 3-Methylcatechol in the cytosol. 1,6-Dihydroxy-5-Methylcyclohexa-2,4-Dienecarboxylate:Nad+ Oxidoreductase (Decarboxylating) (EC 1.3.1.-), encoded by ppt:PPS_2762.

Genes: pmon:X969_15010, ica:Intca_1090, ppt:PPS_2762, hoh:Hoch_5279, ppuh:B479_13465, ppuh:B479_13470, ppuh:B479_13475, shv:AAT16_09320